Butanoate metabolism in Bacillus pumilus ATCC 7061
Subsystem of AGORA2 Bacillus pumilus ATCC 7061, a genome-scale metabolic model of Bacillus pumilus ATCC 7061, version 2.01. It holds 14 reactions and 25 genes.

- Acetoacetyl-CoA + Acetate <=> Acetoacetate + Acetyl-CoA in the cytosol. Acetyl-CoA:acetoacetyl-CoA transferase, reversible (EC 2.8.3.8), encoded by g.2139.peg.578 and g.2139.peg.97.
- (R)-Acetoin + CoA + NAD+ <=> Acetaldehyde + Acetyl-CoA + H+ + NADH in the cytosol. acetoin dehydrogenase complex (EC 2.3.1.190), encoded by (g.2139.peg.3109 or g.2139.peg.1117) and (g.2139.peg.1771 or g.2139.peg.3921) and (g.2139.peg.1988 or g.2139.peg.3772) and (g.2139.peg.3015 or g.2139.peg.1142).
- Acetate + Butanoyl-CoA <=> Acetyl-CoA + Butyrate in the cytosol. Acetyl-CoA:butyrate-CoA transferase, reversible (EC 2.8.3.8), encoded by g.2139.peg.578 and g.2139.peg.97.
- ATP + Butyrate <=> ADP + Butanoyl phosphate in the cytosol. Butyrate kinase, reversible (EC 2.7.2.7), encoded by g.2139.peg.1758.
- Butanoyl-CoA + phosphate <=> Butanoyl phosphate + CoA in the cytosol. Phosphate butyryltransferase (EC 2.3.1.19), encoded by g.2139.peg.1616.
- (S)-2-Acetolactate + H+ => (R)-Acetoin + CO2 in the cytosol. acetolactate decarboxylase (EC 4.1.1.5), encoded by g.2139.peg.1532.
- R R 2 3 Butanediol + NAD+ <=> (R)-Acetoin + H+ + NADH in the cytosol. R R butanediol dehydrogenase (EC 1.1.1.4), encoded by g.2139.peg.2602.
- Hydroxymethylglutaryl-CoA => Acetoacetate + Acetyl-CoA in the cytosol. Hydroxymethylglutaryl-CoA lyase (EC 4.1.3.4), encoded by g.2139.peg.1339.
- D-Malate + NAD+ => CO2 + NADH + Pyruvate in the cytosol. malate decarboxylating oxidoreductase (decarboxylating) (EC 1.1.1.83), encoded by g.2139.peg.1840 and g.2139.peg.1840.
- Acetoacetyl-CoA + H+ + NADPH => (S)-3-hydroxybutanoyl-CoA(4-) + NADP+ in the cytosol. acetoacetyl-CoA reductase reversible, encoded by (g.2139.peg.1646 or g.2139.peg.564) or (g.2139.peg.564 or g.2139.peg.1646).
- (S,S)-2,3-Butanediol + NAD+ <=> (S)-Acetoin + H+ + NADH in the cytosol. (S,S)-Butane-2,3-diol:NAD+ oxidoreductase (EC 1.1.1.76), encoded by g.2139.peg.2602.
- H2O + NADP+ + Succinic semialdehyde <=> 2 H+ + NADPH + Succinate in the cytosol. succinate-semialdehyde dehydrogenase (NADP), reversible (EC 1.2.1.16), encoded by g.2139.peg.1223.
- crotonoyl-CoA(4-) + H+ + NADH <=> Butanoyl-CoA + NAD+ in the cytosol. acyl-CoA dehydrogenase (butanoyl-CoA) (EC 1.3.8.1), encoded by g.2139.peg.1543 or g.2139.peg.2840 or g.2139.peg.369 or g.2139.peg.954 or g.2139.peg.1400.
- Butanoyl-CoA + FAD => crotonoyl-CoA(4-) + FADH2 in the cytosol. acyl-CoA dehydrogenase (butanoyl-CoA), encoded by g.2139.peg.1645.